lane122s000606_bin.2.s (franciscozorrilla/soil_auxo): Valine, leucine, and isoleucine metabolism
Organism: an organism or community that the file does not name
18 reactions and 20 genes.
The model file names no subsystems; reactions are grouped by the subsystem or pathway that their identifiers have in BiGG, VMH, KEGG or MetaCyc, so a group may be only a fragment of its pathway.

reaction | equation | compartment | EC | gene rule | PMID
ACLS: Acetolactate synthase | H+ + 2 Pyruvate => (S)-2-Acetolactate + CO2 | cytosol | 2.2.1.6 | NODE_104_length_6764_cov_1_945267_5 or NODE_1516_length_582_cov_2_069307_1 or NODE_44_length_9135_cov_1_660190_4 or NODE_61_length_8163_cov_1_159040_9 or (NODE_44_length_9135_cov_1_660190_4 and NODE_44_length_9135_cov_1_660190_5) | -
KARA1: Ketol-acid reductoisomerase (2,3-dihydroxy-3-methylbutanoate) | (R)-2,3-Dihydroxy-3-methylbutanoate + Nicotinamide adenine dinucleotide phosphate <=> (S)-2-Acetolactate + H+ + Nicotinamide adenine dinucleotide phosphate - reduced | cytosol | 1.1.1.383, 1.1.1.86 | NODE_44_length_9135_cov_1_660190_7 | -
ACOADH2: Acyl CoA dehydrogenase  isobutyryl CoA | 2 Isobutyryl-CoA + O2 => 2 2-Methylprop-2-enoyl-CoA + 2 H2O | cytosol | 1.3.99.2 | NODE_527_length_2697_cov_1_730534_2 | -
DHAD1: Dihydroxy-acid dehydratase (2,3-dihydroxy-3-methylbutanoate) | (R)-2,3-Dihydroxy-3-methylbutanoate => 3-Methyl-2-oxobutanoate + H2O | cytosol | 4.2.1.9 | NODE_117_length_6458_cov_1_484407_7 or NODE_73_length_7728_cov_1_743694_1 | -
IPPS: 2-isopropylmalate synthase | 3-Methyl-2-oxobutanoate + Acetyl-CoA + H2O => 3-Carboxy-3-hydroxy-4-methylpentanoate + Coenzyme A + H+ | cytosol | 2.3.3.13 | NODE_1187_length_1162_cov_1_768664_1 or NODE_488_length_2865_cov_1_610115_4 | -
IPPMIb: 2-isopropylmalate hydratase | 2-Isopropylmaleate + H2O <=> 3-Carboxy-3-hydroxy-4-methylpentanoate | cytosol | 4.2.1.33 | NODE_1211_length_1103_cov_1_340156_2 or NODE_1268_length_969_cov_1_352018_1 or NODE_603_length_2407_cov_1_424893_4 | -
VALTA: Valine transaminase | 2-Oxoglutarate + L-Valine <=> 3-Methyl-2-oxobutanoate + L-Glutamate | cytosol | 2.6.1.42, 2.6.1.6 | NODE_71_length_7824_cov_1_267458_8 | -
ILETA: Isoleucine transaminase | 2-Oxoglutarate + L-Isoleucine <=> (S)-3-Methyl-2-oxopentanoate + L-Glutamate | cytosol | 2.6.1.42 | NODE_71_length_7824_cov_1_267458_8 | -
LEUTAi: Leucine transaminase (irreversible) | 4-Methyl-2-oxopentanoate + L-Glutamate => 2-Oxoglutarate + L-Leucine | cytosol | 2.6.1.42, 2.6.1.6, 2.6.1.67 | NODE_71_length_7824_cov_1_267458_8 | -
IPMD: 3-isopropylmalate dehydrogenase | 3-Carboxy-2-hydroxy-4-methylpentanoate + Nicotinamide adenine dinucleotide => 3-Carboxy-4-methyl-2-oxopentanoate + H+ + Nicotinamide adenine dinucleotide - reduced | cytosol | 1.1.1.85 | NODE_13_length_12738_cov_1_610457_11 or NODE_31_length_10587_cov_1_520266_6 | -
OMCDC: 2-Oxo-4-methyl-3-carboxypentanoate decarboxylation | 3-Carboxy-4-methyl-2-oxopentanoate + H+ => 4-Methyl-2-oxopentanoate + CO2 | cytosol | 1.1.1.85 | NODE_31_length_10587_cov_1_520266_6 (can also be spontaneous) | -
IPPMIa: 3-isopropylmalate dehydratase | 3-Carboxy-2-hydroxy-4-methylpentanoate <=> 2-Isopropylmaleate + H2O | cytosol | 4.2.1.33 | NODE_1211_length_1103_cov_1_340156_2 or NODE_1268_length_969_cov_1_352018_1 or NODE_603_length_2407_cov_1_424893_4 | -
MMSAD1: Methylmalonate semialdehyde dehydrogenase | 2-Methyl-3-oxopropanoate + Coenzyme A + Nicotinamide adenine dinucleotide => CO2 + Nicotinamide adenine dinucleotide - reduced + Propanoyl-CoA | cytosol | 1.2.1.27 | - | -
THRD_L: L-threonine deaminase | L-Threonine => 2-Oxobutanoate + Ammonium | cytosol | 4.3.1.19 | NODE_116_length_6465_cov_1_520820_3 or NODE_214_length_4860_cov_1_650429_3 or NODE_96_length_7012_cov_0_745350_2 | -
ACHBS: 2-aceto-2-hydroxybutanoate synthase | 2-Oxobutanoate + H+ + Pyruvate => (S)-2-Aceto-2-hydroxybutanoate + CO2 | cytosol | 2.2.1.6 | NODE_104_length_6764_cov_1_945267_5 or NODE_44_length_9135_cov_1_660190_4 or NODE_61_length_8163_cov_1_159040_9 or (NODE_44_length_9135_cov_1_660190_4 and NODE_44_length_9135_cov_1_660190_5) | -
KARA2: Ketol-acid reductoisomerase (2-Acetolactate) | (S)-2-Aceto-2-hydroxybutanoate + H+ + Nicotinamide adenine dinucleotide phosphate - reduced <=> (R)-2,3-Dihydroxy-3-methylpentanoate + Nicotinamide adenine dinucleotide phosphate | cytosol | 1.1.1.86 | NODE_44_length_9135_cov_1_660190_7 | -
DHAD2: Dihydroxy-acid dehydratase (2,3-dihydroxy-3-methylpentanoate) | (R)-2,3-Dihydroxy-3-methylpentanoate => (S)-3-Methyl-2-oxopentanoate + H2O | cytosol | 4.2.1.9 | NODE_117_length_6458_cov_1_484407_7 or NODE_73_length_7728_cov_1_743694_1 | -
ilvg: Isoleucine biosynthesi step i | 2-Oxobutanoate + Hydroxy ethyl Thiamin diphosphate => (S)-2-Aceto-2-hydroxybutanoate + Thiamine diphosphate | cytosol | - | NODE_1516_length_582_cov_2_069307_1 or NODE_44_length_9135_cov_1_660190_4 | -

Genes: NODE_104_length_6764_cov_1_945267_5, NODE_44_length_9135_cov_1_660190_4, NODE_61_length_8163_cov_1_159040_9, NODE_44_length_9135_cov_1_660190_5, NODE_1516_length_582_cov_2_069307_1, NODE_527_length_2697_cov_1_730534_2, NODE_117_length_6458_cov_1_484407_7, NODE_73_length_7728_cov_1_743694_1, NODE_71_length_7824_cov_1_267458_8, NODE_13_length_12738_cov_1_610457_11, NODE_31_length_10587_cov_1_520266_6, NODE_1211_length_1103_cov_1_340156_2, NODE_1268_length_969_cov_1_352018_1, NODE_603_length_2407_cov_1_424893_4, NODE_1187_length_1162_cov_1_768664_1, NODE_488_length_2865_cov_1_610115_4, NODE_44_length_9135_cov_1_660190_7, NODE_116_length_6465_cov_1_520820_3, NODE_214_length_4860_cov_1_650429_3, NODE_96_length_7012_cov_0_745350_2